Glutathione metabolism in Escherichia coli O103H25 str NIPH 11060424
Subsystem of AGORA2 Escherichia coli O103H25 str NIPH 11060424, a genome-scale metabolic model of Escherichia coli O103H25 str NIPH 11060424, version 2.01. It holds 12 reactions and 25 genes.

1. Alanyl Aminopeptidase (Cys-Gly) (AMPTASECG), EC 3.4.11.1, 3.4.11.2, 3.4.11.23, 3.4.13.-, 3.4.13.18
   L-cysteinylglycine + H2O → L-cysteine + Glycine  (cytosol)
   Genes: (M3E_RS0100790 or WP_001018194.1) or M3E_RS0123730 or M3E_RS0113465 or M3E_RS0104975 or M3E_RS0101225 or M3E_RS0104440 or (M3E_RS0114340 or WP_000133580.1) or (M3E_RS0104440 or M3E_RS0123955)
   Rhea 28786; KEGG R00899; MetaNetX MNXR95828

2. Gamma-Glutamylcysteine Synthetase (GLUCYS), EC 6.3.2.2
   ATP + L-cysteine + L-glutamate → ADP + gamma-L-Glutamyl-L-cysteine + H+ + phosphate  (cytosol)
   Genes: WP_001130636.1 or WP_000611782.1 or M3E_RS0114990
   Rhea 13288; KEGG R00894; MetaNetX MNXR100074

3. Glutathione Synthetase (GTHS), EC 6.3.2.3
   ATP + gamma-L-Glutamyl-L-cysteine + Glycine → ADP + Reduced glutathione + H+ + phosphate  (cytosol)
   Genes: M3E_RS0116445 or WP_000593273.1
   Rhea 13560; KEGG R00497; MetaNetX MNXR100450

4. Glutathione: 15-HPETE oxidoreductase (GOR)
   15(S)-HPETE(1-) + 2 Reduced glutathione ⇌ Oxidized glutathione + H2O + (15S)-15-Hydroxy-5,8,11-cis-13-trans-eicosatetraenoate  (cytosol)
   Genes: M3E_RS0108685 or WP_001154187.1

5. glutathione disulfide reductase (GTHRD), EC 1.8.1.7
   2 Reduced glutathione + NADP+ ⇌ Oxidized glutathione + H+ + NADPH  (cytosol)
   Genes: WP_000160808.1 or M3E_RS0119735
   MetaNetX MNXR2826

6. Glutathione Peroxidase (GTHP), EC 1.11.1.9
   2 Reduced glutathione + Hydrogen peroxide → Oxidized glutathione + 2 H2O  (cytosol)
   Genes: (WP_001154187.1 or M3E_RS0108685) or (WP_001154187.1 or M3E_RS0108685)
   MetaNetX MNXR2828

7. Glutathione:poly(4-glutamyl-cysteinyl)glycine 4-glutamylcysteinyltransferase (PGCGGCT)
   (gamma-Glutamylcysteine)n-glycine + Reduced glutathione ⇌ [Glu(-Cys)]n+1-Gly + Glycine  (cytosol)
   Genes: WP_000595092.1

8. 5-Oxoproline Amidohydrolase (ATP-Hydrolysing) (Ir) (OPAHir), EC 3.5.2.9
   5-oxoprolinate + ATP + 2 H2O → ADP + L-glutamate + H+ + phosphate  (cytosol)
   Genes: WP_000105566.1 or M3E_RS0116400
   MetaNetX MNXR33124

9. (5-Glutamyl)-peptide:amino-acid 5-glutamyltransferase (5GLUP5T1), EC 2.3.2.2
   L-3-Cyanoalanine + L-glutamate + H+ ⇌ gamma-Glutamyl-beta-cyanoalanine + H2O  (cytosol)
   Genes: M3E_RS0119480
   MetaNetX MNXR74185

10. (5-Glutamyl)-peptide:amino-acid 5-glutamyltransferase (5GLUP5T2), EC 2.3.2.2
   L-3-Cyanoalanine + L-glutamate + 2 H+ → gamma-Glutamyl-3-aminopropiononitrile + CO2 + H2O  (cytosol)
   Genes: M3E_RS0119480
   MetaNetX MNXR79647

11. Gamma-glutamyltransferase (GGTA), EC 2.3.2.2
   L-cysteinylglycine + L-glutamate → Reduced glutathione + H2O  (cytosol)
   Genes: M3E_RS0119480
   MetaNetX MNXR31648

12. trypanothione:hydroperoxide oxidoreductase (TPTHOR)
   N1,N8-Bis(glutathionyl)spermidine + Hydroperoxide ⇌ H2O + ROH + Trypanothione disulfide  (cytosol)
   Genes: WP_001068682.1 or WP_000152309.1

Genes: M3E_RS0119480, M3E_RS0100790, WP_001018194.1, M3E_RS0123730, M3E_RS0113465, M3E_RS0104975, M3E_RS0101225, M3E_RS0104440, M3E_RS0114340, WP_000133580.1, M3E_RS0123955, WP_001130636.1, WP_000611782.1, M3E_RS0114990, M3E_RS0108685, WP_001154187.1, WP_000160808.1, M3E_RS0119735, M3E_RS0116445, WP_000593273.1, WP_000105566.1, M3E_RS0116400, WP_000595092.1, WP_001068682.1, WP_000152309.1